Exchange and demand reactions in Succinatimonas hippei YIT 12066
Subsystem of EMBL GEMs Succinatimonas hippei YIT 12066, a genome-scale metabolic model of Succinatimonas hippei YIT 12066. It holds 197 reactions.

Boundary reactions, extracellular space, both ways: (S)-Propane-1,2-diol; D-Glucose; H2O; H+; 2-Phosphoglycolate; D-Glycerate 2-phosphate; 3,4-Dihydroxyphenylacetaldehyde; L-Leucine; 3 Hydroxyphenylacetic acid; 3-Hydroxypropanoate; L-alanine-D-glutamate-meso-2,6-diaminoheptanedioate; 3-Phospho-D-glycerate; L-Alanine; 4-Hydroxy-L-threonine; Chloride; L-alanine-D-glutamate-meso-2,6-diaminoheptanedioate-D-alanine; 5-Methylthio-D-ribose; L-Arabinose; L Arabinitol; 4-Aminobutanoate; Acetaldehyde; N-Acetyl-D-glucosamine; Acetate; Choline; Cis-Aconitate; Phosphate; O-Acetyl-L-serine; Adenosine; Inosine; Ammonium; Adenine; Agmatine; L-Malate; D-Alanyl-D-alanine; L-Asparagine; L-Cysteine; D-Alanine; L-Glutamine; Glycine; L-Serine; L-Threonine; L-Arginine; Allantoin; Cys-Gly; Maltose; Maltotriose; N-Acetyl-D-glucosamine(anhydrous)N-Acetylmuramic acid; D Arabinose; Fe3+; L-Lysine; Ornithine; L-Phenylalanine; Potassium; L-Proline; Beta-Alanine; Cellobiose; Methanol; Butyrate (n-C4:0); Calcium; Choline sulfate; N,N'-diacetylchitobiose; Citrate; Magnesium; Mn2+; Co2+; Zinc; Succinate; Formate; Cold adapted KDO(2)-lipid (A); CO2; Cytosine; Cu2+; Hydrogen cyanide; O2; L-Glutamate; Cytidine; Deoxyadenosine; Decanoate (n-C10:0); Dimethyl sulfide; Dimethyl sulfoxide; Dopamine; Deoxyribose; D-Serine; Phosphoethanolamine KDO(2)-lipid (A); Ethanolamine; Ethanol; H2; Formaldehyde; Fe2+; Formamide; Folate; D-Fructose; L-Fucose; Fumarate; Sn-Glycero-3-phosphocholine; Sn-Glycero-3-phosphoethanolamine; Glycerophosphoglycerol; Sn-Glycero-3-phospho-1-inositol; Glycerophosphoserine; Alpha-D-Galactose 1-phosphate; D-Galactose; Beta D-Galactose; L-Galactonate; D-Galactonate; Galactitol; GDP; Reduced glutathione; D-Gluconate; D Gluconate; D-Glucuronate; Glycerol 3-phosphate; Glycine betaine; Glycerol 2-phosphate; Glycolate; Glycerol; 4-Amino-4-deoxy-L-arabinose modified core oligosaccharide lipid A (G. metallireducens, variant 1); Guanosine; Hydrogen peroxide; GTP; Guanine; L-gulonate; Hydrogen sulfide; Protoheme; L-Histidine; 4-Hydroxyphenylacetate; Hypoxanthine; Hexanoate (n-C6:0); Taurine; Isocitrate; L-Isoleucine; Indole; Myo-Inositol; KDO(2)-lipid IV(A); Lactose; L-alanine-L-glutamate; KDO(2)-lipid (A); L-Lactate; Two linked disacharide pentapeptide murein units (uncrosslinked, middle of chain); Two disacharide linked murein units, pentapeptide crosslinked tetrapeptide (A2pm->D-ala) (middle of chain); Two disacharide linked murein units, pentapeptide corsslinked tripeptide (A2pm->A2pm) (middle of chain); Three linked disacharide pentapeptide murein units (uncrosslinked, middle of chain); Three disacharide linked murein units (pentapeptide crosslinked tetrapeptide (A2pm->D-ala) tetrapeptide corsslinked tetrapeptide (A2pm->D-ala)) (middle of chain); Melibiose; L-Methionine; Undecaprenyl-diphospho-N-acetylmuramoyl-(N-acetylglucosamine)-L-ala-D-glu-meso-2,6-diaminopimeloyl-D-ala-D-ala; Undecaprenyl diphosphate; Methanesulfonate; Nitrous oxide; Nicotinate; NMN.

Boundary reactions, extracellular space, both ways: Nitrite; UMP; Nitrate; Nitric oxide; Oxaloacetate; Octanoate (n-C8:0); Phenylacetaldehyde; Phenylacetic acid; (R)-Pantothenate; Propionate (n-C3:0); Phosphonate; L-Prolinylglycine; Putrescine; Pyruvate; Quinate; Sulfate; L-Tryptophan; L-Tyrosine; L-Valine; Raffinose; Spermidine; Thiocyanate; UDPgalactose; Urea; D-Ribose; D-Sorbitol; Shikimate; Sulfite; Sulfur; Sucrose; D-tartrate; Tetrathionate; Thymidine; Trimethylamine; Trimethylamine N-oxide; Trehalose; Thiosulfate; Undecaprenyl phosphate; Xanthine; Xanthosine; D-Xylose; L-Xylulose.

Boundary reactions, cytosol, leaves the system: P-Cresol; 4-Hydroxy-benzyl alcohol; 5'-deoxyribose; Lipoate (protein bound); (2R,4S)-2-methyl-2,3,3,4-tetrahydroxytetrahydrofuran.